Path2Models BMID000000140985: Carotenoid biosynthesis
Organism: Sorangium cellulosum (strain So ce56)
28 reactions and 5 genes.
The model assigns no subsystems; reactions are grouped by the KEGG pathway of their KEGG reaction, so a group may be only a fragment of its pathway. Arrows are two-way because the pipeline did not curate directions.

- H2O + lutein + NAD(+) <=> H(+) + NADH(2-) + alpha-cryptoxanthin + dioxygen in the intracellular. alpha-cryptoxanthin,NADH:oxygen 3-oxidoreductase (EC 1.14.13.129), encoded by sce0583.
- H2O + 3'-hydroxyechinenone + NAD(+) <=> H(+) + NADH(2-) + echinenone + dioxygen in the intracellular. echinenone,NADH:oxygen 3'-oxidoreductase (EC 1.14.13.129), encoded by sce0583.
- H2O + 3-hydroxyechinenone + NAD(+) <=> H(+) + NADH(2-) + echinenone + dioxygen in the intracellular. echinenone,NADH:oxygen 3-oxidoreductase (EC 1.14.13.129), encoded by sce0583.
- H2O + adonirubin + NAD(+) <=> H(+) + NADH(2-) + canthaxanthin + dioxygen in the intracellular. canthaxanthin,NADH:oxygen 3-oxidoreductase (EC 1.14.13.129), encoded by sce0583.
- H2O + astaxanthin + NAD(+) <=> H(+) + NADH(2-) + adonirubin + dioxygen in the intracellular. phoenicoxanthin,NADH:oxygen 3'-oxidoreductase (EC 1.14.13.129), encoded by sce0583.
- H2O + adonixanthin + NAD(+) <=> H(+) + NADH(2-) + 3'-hydroxyechinenone + dioxygen in the intracellular. 3'-hydroxyechinenone,NADH:oxygen 3-oxidoreductase (EC 1.14.13.129), encoded by sce0583.
- H2O + adonixanthin + NAD(+) <=> H(+) + NADH(2-) + dioxygen + 3-hydroxyechinenone in the intracellular. 3-hydroxyechinenone,NADH:oxygen 3'-oxidoreductase (EC 1.14.13.129), encoded by sce0583.
- H2O + zeaxanthin + NAD(+) <=> H(+) + NADH(2-) + beta-cryptoxanthin + dioxygen in the intracellular. beta-cryptoxanthin,NADH:oxygen 3'-oxidoreductase (EC 1.14.13.129), encoded by sce0583.
- beta-cryptoxanthin + H2O + NAD(+) <=> H(+) + NADH(2-) + dioxygen + all-trans-beta-carotene in the intracellular. beta-carotene,NADH:oxygen 3-oxidoreductase (EC 1.14.13.129), encoded by sce0583.
- H2O + NAD(+) + zeinoxanthin <=> H(+) + NADH(2-) + alpha-carotene + dioxygen in the intracellular. alpha-carotene,NADH:oxygen 3-oxidoreductase (EC 1.14.13.129), encoded by sce0583.
- 2 H2O + lycopene + an oxidized electron acceptor <=> AH2 + dioxygen + neurosporene in the intracellular. Neurosporene, hydrogen-donor:oxygen oxidoreductase (EC 1.3.5.6, 1.3.99.26, 1.3.99.30, 1.3.99.31), encoded by sce0580.
- AH2 + (3E)-3,4-didehydrorhodopin <=> rhodopin + an oxidized electron acceptor in the intracellular. 1-hydroxy-1,2-dihydrolycopene:acceptor oxidoreductase (EC 1.3.99.27), encoded by sce0585.
- H2O + lycopene <=> rhodopin in the intracellular. lycopene hydro-lyase (1-hydroxy-1,2-dihydrolycopene-forming) (EC 4.2.1.131), encoded by sce0584.
- 15-cis-phytoene + an oxidized electron acceptor <=> all-trans-phytofluene + AH2 in the intracellular. 15-cis-phytoene:acceptor oxidoreductase (EC 1.3.99.-, 1.3.99.28, 1.3.99.29, 1.3.99.30, 1.3.99.31), encoded by sce0580.
- all-trans-zeta-carotene + AH2 <=> all-trans-phytofluene + an oxidized electron acceptor in the intracellular. 15-cis-phytoene:acceptor oxidoreductase (EC 1.3.5.5, 1.3.99.-, 1.3.99.28, 1.3.99.29, 1.3.99.30, 1.3.99.31), encoded by sce0580.
- 2 H2O + an oxidized electron acceptor + neurosporene <=> all-trans-zeta-carotene + AH2 + dioxygen in the intracellular. zeta-Carotene, hydrogen-donor:oxygen oxidoreductase (EC 1.3.5.6, 1.3.99.26, 1.3.99.28, 1.3.99.30, 1.3.99.31), encoded by sce0580.
- H2O + neurosporene <=> 1-hydroxyneurosporene in the intracellular. lycopene hydro-lyase (1-hydroxy-1,2-dihydrolycopene-forming) (EC 4.2.1.131), encoded by sce0584.
- demethylspheroidene <=> 1-hydroxyneurosporene in the intracellular. 1-hydroxy-1,2-dihydrolycopene:acceptor oxidoreductase (EC 1.3.99.27), encoded by sce0585.
- H2O + 3,4-Dihydroanhydrorhodovibrin <=> 3',4'-Dihydrorhodovibrin in the intracellular. lycopene hydro-lyase (1-hydroxy-1,2-dihydrolycopene-forming) (EC 4.2.1.131), encoded by sce0584.
- H2O + anhydrorhodovibrin <=> rhodovibrin in the intracellular. lycopene hydro-lyase (1-hydroxy-1,2-dihydrolycopene-forming) (EC 4.2.1.131), encoded by sce0584.
- rhodovibrin <=> hydroxyspirilloxanthin in the intracellular. 1-hydroxy-1,2-dihydrolycopene:acceptor oxidoreductase (EC 1.3.99.27), encoded by sce0585.
- gamma-carotene + H2O <=> 1'-Hydroxy-gamma-carotene in the intracellular. lycopene hydro-lyase (1-hydroxy-1,2-dihydrolycopene-forming) (EC 4.2.1.131), encoded by sce0584.
- H2O + spheroiden-2-one <=> Hydroxyspheroidenone in the intracellular. lycopene hydro-lyase (1-hydroxy-1,2-dihydrolycopene-forming) (EC 4.2.1.131), encoded by sce0584.
- H2O + spheroidene <=> Hydroxyspheroidene in the intracellular. lycopene hydro-lyase (1-hydroxy-1,2-dihydrolycopene-forming) (EC 4.2.1.131), encoded by sce0584.
- H2O + Chlorobactene <=> Hydroxychlorobactene in the intracellular. lycopene hydro-lyase (1-hydroxy-1,2-dihydrolycopene-forming) (EC 4.2.1.131), encoded by sce0584.
- 2 Geranylgeranyl diphosphate <=> diphosphate(3-) + (1R,2R,3R)-prephytoene diphosphate in the intracellular. Geranylgeranyl-diphosphate:geranylgeranyl-diphosphate geranylgeranyltransferase (EC 2.5.1.32, 2.5.1.99), encoded by sce0581.
- diphosphate(3-) + 15-cis-phytoene <=> (1R,2R,3R)-prephytoene diphosphate in the intracellular. prephytoene diphosphate:geranylgeranyl-diphosphate geranylgeranyltransferase (EC 2.5.1.32), encoded by sce0581.
- diphosphate(3-) + all-trans-phytoene <=> (1R,2R,3R)-prephytoene diphosphate in the intracellular. prephytoene diphosphate:geranylgeranyl-diphosphate geranylgeranyltransferase (EC 2.5.1.32, 2.5.1.99), encoded by sce0581.

Genes: sce0583, sce0585, sce0584, sce0581, sce0580